Transport in an organism or community that the file does not name
Subsystem of ModelinRefCondition_pre4 (SystemsBioinformatics/cbmpy), a genome-scale metabolic model of an organism or community that the file does not name. It holds 35 reactions.
The model file names no subsystems; reactions are grouped by the subsystem or pathway that their identifiers have in BiGG, VMH, KEGG or MetaCyc, so a group may be only a fragment of its pathway.

1. ETOHtpp
   Ethanol [periplasm] <-> Ethanol [cytosol]

2. D-fructose transport in via proton symport (periplasm)
   H+ [periplasm] + D-Fructose [periplasm] -> H+ [cytosol] + D-Fructose [cytosol]

3. sucrose ABC transporter (periplasm)
   ATP [cytosol] + H2O [cytosol] + Sucrose [periplasm] -> ADP [cytosol] + H+ [cytosol] + Phosphate [cytosol] + Sucrose [cytosol]

4. pyruvate transport via diffusion (periplasm to cytosol)
   H+ [periplasm] + Pyruvate [periplasm] <-> H+ [cytosol] + Pyruvate [cytosol]

5. spermidine transport in via proton symport
   H+ [periplasm] + Spermidine [periplasm] -> H+ [cytosol] + Spermidine [cytosol]

6. alpha-ketoglutarate transport via diffusion (periplasm to cytosol)
   H+ [periplasm] + 2-Oxoglutarate [periplasm] <-> H+ [cytosol] + 2-Oxoglutarate [cytosol]

7. Cobalt (Co+2) ABC transporter (periplasm)
   ATP [cytosol] + H2O [cytosol] + Co2+ [periplasm] -> ADP [cytosol] + H+ [cytosol] + Phosphate [cytosol] + Co2+ [cytosol]

8. ARGDH
   H2O [cytosol] + L-Arginine [cytosol] + FAD [cytosol] -> Ammonium [cytosol] + 5-Guanidino-2-oxopentanoate [cytosol] + FADH2 [extracellular space]

9. Photon transport ext
   Photon [extracellular space] <-> Photon [periplasm]

10. Photon transport pp
   Photon [periplasm] <-> Photon [cytosol]

11. Copper (Cu+2) ABC transporter (periplasm)
   ATP [cytosol] + H2O [cytosol] + Cu2+ [periplasm] -> ADP [cytosol] + H+ [cytosol] + Phosphate [cytosol] + Cu2+ [cytosol]

12. Copper (Cu+2) ABC transporter (periplasm), EC 3.6.3, 3.6.3.4
   ATP [cytosol] + H2O [cytosol] + Cu2+ [cytosol] -> ADP [cytosol] + H+ [cytosol] + Phosphate [cytosol] + Cu2+ [thylakoid lumen]

13. Active co2 transporter facilitator (tilacoide)
   3 H+ [cytosol] + H2O [cytosol] + NADPH [cytosol] + Plastoquinone [thylakoid lumen] + CO2 [periplasm] -> NADP+ [cytosol] + Bicarbonate [cytosol] + 3 H+ [thylakoid lumen] + Plastoquinol [thylakoid lumen]

14. succinate transport via diffusion (periplasm to cytosol)
   H+ [periplasm] + Succinate [periplasm] <-> H+ [cytosol] + Succinate [cytosol]

15. SUCD2pp
   Plastoquinone [periplasm] + FADH2 [extracellular space] -> Plastoquinol [periplasm] + FAD [cytosol]

16. glycine transport via ABC system
   ATP [cytosol] + H2O [cytosol] + Glycine [periplasm] -> ADP [cytosol] + H+ [cytosol] + Phosphate [cytosol] + Glycine [cytosol]

17. Glucosylglycerol transport via diffusion (extracellular to periplasm)
   2-(beta-D-Glucosyl)-sn-glycerol [extracellular space] <-> 2-(beta-D-Glucosyl)-sn-glycerol [periplasm]

18. Glucosylglycerol ABC transporter (periplasm)
   ATP [cytosol] + H2O [cytosol] + 2-(beta-D-Glucosyl)-sn-glycerol [periplasm] -> ADP [cytosol] + H+ [cytosol] + Phosphate [cytosol] + 2-(beta-D-Glucosyl)-sn-glycerol [cytosol]

19. pyruvate transport via diffusion (periplasm to cytosol)
   H+ [periplasm] + Citrate [periplasm] <-> H+ [cytosol] + Citrate [cytosol]

20. SUCD2u
   Plastoquinone [thylakoid lumen] + FADH2 [extracellular space] -> Plastoquinol [thylakoid lumen] + FAD [cytosol]

21. Ni (Ni+2) transport via diffusion (extracellular to periplasm)
   nickel [extracellular space] <-> nickel [periplasm]

22. Nickle (Ni+2) ABC transporter (periplasm)
   ATP [cytosol] + H2O [cytosol] + nickel [periplasm] -> ADP [cytosol] + H+ [cytosol] + Phosphate [cytosol] + nickel [cytosol]

23. L-serine transport via ABC system (periplasm)
   ATP [cytosol] + H2O [cytosol] + L-Serine [periplasm] -> ADP [cytosol] + H+ [cytosol] + Phosphate [cytosol] + L-Serine [cytosol]

24. NDH2_pp
   H+ [cytosol] + NADH [cytosol] + Plastoquinone [periplasm] -> NAD+ [cytosol] + Plastoquinol [periplasm]

25. Malate transport via diffusion (periplasm to cytosol)
   H+ [periplasm] + L-Malate [periplasm] <-> H+ [cytosol] + L-Malate [cytosol]

26. Potasium transport via diffusion (extracellular to periplasm)
   potassium [extracellular space] <-> potassium [periplasm]

27. Potasium ireversible transport (periplasm)
   H+ [periplasm] + potassium [periplasm] -> H+ [cytosol] + potassium [cytosol]

28. TRAP system glutamate simport (periplasm)
   H+ [periplasm] + L-Glutamate [periplasm] -> H+ [cytosol] + L-Glutamate [cytosol]

29. fumarate transport via diffusion (periplasm to cytosol)
   H+ [periplasm] + Fumarate [periplasm] <-> H+ [cytosol] + Fumarate [cytosol]

30. Active co2 transporter facilitator (periplasm)
   3 H+ [cytosol] + H2O [cytosol] + NADPH [cytosol] + Plastoquinone [periplasm] + CO2 [periplasm] -> NADP+ [cytosol] + Bicarbonate [cytosol] + 3 H+ [periplasm] + Plastoquinol [periplasm]

31. O2 transport (diffusion), pp
   O2 [periplasm] <-> O2 [cytosol]

32. BiomassPept
   Peptidoglycan subunit of Synechocystis sp. PCC8603 [periplasm] + 0.83 ATP [cytosol] + 0.83 H2O [cytosol] -> 0.83 ADP [cytosol] + 0.83 Phosphate [cytosol] + 0.83 H+ [cytosol] + Biomass Peptidoglycan [periplasm]

33. 23DBtex
   butane-2,3-diol [extracellular space] <-> butane-2,3-diol [periplasm]

34. 23DBtpp
   butane-2,3-diol [periplasm] <-> butane-2,3-diol [cytosol]

35. iron (III) transport via ABC system, EC 3.6.3.30
   ATP [cytosol] + H2O [cytosol] + Fe3+ [periplasm] -> ADP [cytosol] + H+ [cytosol] + Phosphate [cytosol] + Fe3+ [cytosol]